Riboflavin metabolism in Listeria monocytogenes serotype 1/2a str. 10-0933
Subsystem of 1196169.3 (emmamglass/PATHGENN), a genome-scale metabolic model of Listeria monocytogenes serotype 1/2a str. 10-0933. It holds 5 reactions and 18 genes.
The model file names no subsystems; reactions are grouped by the subsystem or pathway that their identifiers have in BiGG, VMH, KEGG or MetaCyc, so a group may be only a fragment of its pathway.
The model names genes by KEGG entries, such as vhl:BME96_13595. These are probably homologs, not this organism's own genes.

1. 5-amino-6-(5-phosphoribitylamino)uracil phosphatase (rxn31834_c), EC 3.1.3.-, 3.1.3.104
   5-Amino-6--5-phosphoribitylaminouracil + H2O => 4--1-D-Ribitylamino-5-aminouracil + Phosphate  (cytosol)
   Genes: vhl:BME96_13595 or scoh:BZ166_00935 or lmoe:BN418_2717 or nge:Natgr_0733 or lwi:UE46_13410 or bgy:BGLY_4233 or sxl:SXYLSMQ121_1801 or bacq:DOE78_13135 or grc:GI584_04665 or bht:DIC78_04025 or bse:Bsel_1521 or bthv:CQJ30_07105 or sarl:SAP2_04010 or erm:EYR00_04730

2. GTP 7,8-8,9-dihydrolase (diphosphate-forming) (rxn32287_c), EC 3.5.4.25
   3 H2O + GTP => 2,5-Diamino-6-(5'-phosphoribosylamino)-4-pyrimidineone + PPi + Formate + 3 H+  (cytosol)
   Genes: arn:CGK93_10245

3. Fmn Hydrolase (rxn38689_c), EC 3.1.3.-, 3.1.3.102, 3.1.3.2
   H2O + FMN => Riboflavin + Phosphate + H+  (cytosol)
   Genes: nge:Natgr_0733 or sarl:SAP2_04010 or erm:EYR00_04730

4. ATP:riboflavin 5'-phosphotransferase (rxn32424_c), EC 2.7.1.26
   ATP + Riboflavin <=> ADP + FMN  (cytosol)
   Genes: lmoe:BN418_1567 or sbr:SY1_23010 or hmn:HM131_20330

5. ATP:FMN adenylyltransferase (rxn33129_c), EC 2.7.7.2
   ATP + FMN => FAD + PPi  (cytosol)
   Genes: lmoe:BN418_1567 or sbr:SY1_23010 or hmn:HM131_20330

Genes: vhl:BME96_13595, scoh:BZ166_00935, lmoe:BN418_2717, nge:Natgr_0733, lwi:UE46_13410, bgy:BGLY_4233, sxl:SXYLSMQ121_1801, bacq:DOE78_13135, grc:GI584_04665, bht:DIC78_04025, bse:Bsel_1521, bthv:CQJ30_07105, sarl:SAP2_04010, erm:EYR00_04730, lmoe:BN418_1567, sbr:SY1_23010, hmn:HM131_20330, arn:CGK93_10245